Cholesterol degradation in an organism or community that the file does not name
Subsystem of SRR9274985.asm1 (Gibbons-Lab/2021_microbiome_course_data), a genome-scale metabolic model of an organism or community that the file does not name. It holds 29 reactions and 2 genes.
The model file names no subsystems; reactions are grouped by the subsystem or pathway that their identifiers have in BiGG, VMH, KEGG or MetaCyc, so a group may be only a fragment of its pathway.

reaction | equation | compartment | EC | gene rule | PMID
MNXR19104 | Chsterol c + Nicotinamide adenine dinucleotide => Cholest-4-en-3-one + H+ + Nicotinamide adenine dinucleotide - reduced | cytosol | - | k141_51_49 | -
MNXR19061 | Cholest-4-en-3-one + Nicotinamide adenine dinucleotide - reduced + O2 => H+ + H2O + 26-Hydroxycholest-4-en-3-one + Nicotinamide adenine dinucleotide | cytosol | - | - | -
CYP2 | 26-Hydroxycholest-4-en-3-one + Nicotinamide adenine dinucleotide => H+ + Nicotinamide adenine dinucleotide - reduced + 26-Oxocholest-4-en-3-one | cytosol | - | - | -
CYP3 | H+ + Nicotinamide adenine dinucleotide - reduced + O2 + 26-Oxocholest-4-en-3-one => 26-Carboxycholest-4-en-3-one + H2O + Nicotinamide adenine dinucleotide | cytosol | - | - | -
MNXR86378 | ATP + 26-Carboxycholest-4-en-3-one + Coenzyme A + 3 H+ => ADP + CoA-cholest-4-en-3-one C8 side chain + Phosphate | cytosol | - | - | -
MNXR87732 | CoA-cholest-4-en-3-one C8 side chain + Flavin adenine dinucleotide oxidized => CoA-24-ene-cholest-4-en-3-one C8 side chain + Flavin adenine dinucleotide reduced | cytosol | - | - | -
ECHA191 | CoA-24-ene-cholest-4-en-3-one C8 side chain + H2O <=> CoA-24-hydroxy-cholest-4-en-3-one C8 side chain | cytosol | - | - | -
FADB2 | CoA-24-hydroxy-cholest-4-en-3-one C8 side chain + Nicotinamide adenine dinucleotide => H+ + Nicotinamide adenine dinucleotide - reduced + CoA-24-one-cholest-4-en-3-one C8 side chain | cytosol | - | - | -
MNXR76950 | Coenzyme A + CoA-24-one-cholest-4-en-3-one C8 side chain => CoA-cholest-4-en-3-one C5 side chain + Propanoyl-CoA | cytosol | - | - | -
MNXR87732 | CoA-cholest-4-en-3-one C5 side chain + Flavin adenine dinucleotide oxidized => CoA-22-ene-cholest-4-en-3-one C5 side chain + Flavin adenine dinucleotide reduced | cytosol | - | - | -
ECHA192 | CoA-22-ene-cholest-4-en-3-one C5 side chain + H2O <=> CoA-22-hydroxy-cholest-4-en-3-one C5 side chain | cytosol | - | - | -
FADB3 | CoA-22-hydroxy-cholest-4-en-3-one C5 side chain + Nicotinamide adenine dinucleotide => H+ + Nicotinamide adenine dinucleotide - reduced + CoA-22-one-cholest-4-en-3-one C5 side chain | cytosol | - | - | -
MNXR22325 | Coenzyme A + CoA-22-one-cholest-4-en-3-one C5 side chain => Acetyl-CoA + CoA-cholest-4-en-3-one C3 side chain | cytosol | - | - | -
MNXR87738 | CoA-cholest-4-en-3-one C3 side chain + Flavin adenine dinucleotide oxidized + H+ => CoA-20-ene-cholest-4-en-3-one C5 side chain + Flavin adenine dinucleotide reduced | cytosol | - | - | -
ECHA193 | CoA-20-ene-cholest-4-en-3-one C5 side chain + H2O <=> CoA-20-hydroxy-cholest-4-en-3-one C5 side chain | cytosol | - | - | -
MNXR76960 | CoA-20-hydroxy-cholest-4-en-3-one C5 side chain => Androst-4-ene-3,17-dione + 4 H+ + Propanoyl-CoA | cytosol | - | - | -
MNXR85993 | Androst-4-ene-3,17-dione + Nicotinamide adenine dinucleotide => Androsta-1,4-diene-3,17-dione + H+ + Nicotinamide adenine dinucleotide - reduced | cytosol | - | - | -
R09860 | Androsta-1,4-diene-3,17-dione + H+ + Nicotinamide adenine dinucleotide - reduced + O2 => 9alpha-Hydroxyandrosta-1,4-diene-3,17-dione + H2O + Nicotinamide adenine dinucleotide | cytosol | - | - | -
MNXR19078 | 9alpha-Hydroxyandrosta-1,4-diene-3,17-dione => Secophenol | cytosol | - | - | -
MNXR75761 | Secophenol + Reduced FMN + O2 => 3,4-Dihydroxy-9,10-secoandrosta-1,3,5(10)-triene-9,17-dione + FMN C17H19N4O9P + H2O | cytosol | - | - | -
R04597 | 3,4-Dihydroxy-9,10-secoandrosta-1,3,5(10)-triene-9,17-dione + O2 => 9,10-disecoandrosta-1(10),2-dien-4-oate | cytosol | - | - | -
MNXR76953 | 9,10-disecoandrosta-1(10),2-dien-4-oate + H2O => (2Z,4Z)-2-Hydroxyhexa-2,4-dienoic acid + 3-[(3aS,4S,7aS)-7a-Methyl-1,5-dioxo-octahydro-1H-inden-4-yl]propanoic acid | cytosol | - | - | -
R09960 | H2O + (2Z,4Z)-2-Hydroxyhexa-2,4-dienoic acid => 4-Hydroxy-2-oxohexanoic acid + H+ | cytosol | - | - | -
MNXR22341 | ATP + Coenzyme A + 3 H+ + 3-[(3aS,4S,7aS)-7a-Methyl-1,5-dioxo-octahydro-1H-inden-4-yl]propanoic acid => AMP + 3-[(3aS,4S,7aS)-7a-Methyl-1,5-dioxo-octahydro-1H-inden-4-yl]propanoyl-CoA; + Diphosphate | cytosol | - | k141_59_61 | -
HIPB | H+ + 3-[(3aS,4S,7aS)-7a-Methyl-1,5-dioxo-octahydro-1H-inden-4-yl]propanoyl-CoA; + Nicotinamide adenine dinucleotide - reduced => 5-hydroxy-3-[(3aS,4S,5R,7aS)-7a-methyl-1,5-dioxo-octahydro-1H-inden-4-yl]propanoyl-CoA + Nicotinamide adenine dinucleotide | cytosol | - | - | -
MNXR87739 | 5-hydroxy-3-[(3aS,4S,5R,7aS)-7a-methyl-1,5-dioxo-octahydro-1H-inden-4-yl]propanoyl-CoA + Flavin adenine dinucleotide oxidized => Flavin adenine dinucleotide reduced + (2E)-3-[(3aS,4S,5R,7aS)-5-hydroxy-7a-methyl-1-oxo-octahydro-1H-inden-4-yl]prop-2-enoyl-CoA | cytosol | - | - | -
MNXR84970 | H2O + (2E)-3-[(3aS,4S,5R,7aS)-5-hydroxy-7a-methyl-1-oxo-octahydro-1H-inden-4-yl]prop-2-enoyl-CoA => 3-[(3aS,4S,5R,7aS)-5-hydroxy-7a-methyl-1-oxo-octahydro-1H-inden-4-yl]-3-hydroxypropanoyl-CoA | cytosol | - | - | -
MNXR22345 | 3-[(3aS,4S,5R,7aS)-5-hydroxy-7a-methyl-1-oxo-octahydro-1H-inden-4-yl]-3-hydroxypropanoyl-CoA + Nicotinamide adenine dinucleotide => H+ + 3-[(3aS,4S,5R,7aS)-5-hydroxy-7a-methyl-1-oxo-octahydro-1H-inden-4-yl]-3-oxopropanoyl-CoA + Nicotinamide adenine dinucleotide - reduced | cytosol | - | - | -
HIAA | H2O + 3-[(3aS,4S,5R,7aS)-5-hydroxy-7a-methyl-1-oxo-octahydro-1H-inden-4-yl]-3-oxopropanoyl-CoA => Acetyl-CoA + 3-[(3aS,4S,5R,7aS)-5-hydroxy-7a-methyl-1-oxo-octahydro-1H-indene-4-carboxylate | cytosol | - | - | -

Genes: k141_51_49, k141_59_61